# Biosynthesis of amino acids - Pseudomonas canadensis
KEGG pathway pcaa01230
Organism: Pseudomonas canadensis (Prokaryotes > Bacteria > other Gammaproteobacteria > Pseudomonas)
Genes are placed on KEGG's reference pathway by orthology. The organism may not use every step.
Class: Pathway map

## Valine/isoleucine biosynthesis, pyruvate => valine / 2-oxobutanoate => isoleucine (module M00019, complete in this genome)
1) Pyruvate => (S)-2-Acetolactate. (S)-2-Acetolactate + CO2 <=> 2 Pyruvate (R00226, EC 2.2.1.6). Catalysed by acetolactate synthase I/II/III large subunit: V6L78_08410, V6L78_26540; acetolactate synthase I/III small subunit: ilvN (V6L78_08415).
2) (S)-2-Acetolactate <=> 3-Hydroxy-3-methyl-2-oxobutanoic acid (R05071, EC 1.1.1.86). Catalysed by ketol-acid reductoisomerase: ilvC (V6L78_08420).
3) 3-Hydroxy-3-methyl-2-oxobutanoic acid => (R)-2,3-Dihydroxy-3-methylbutanoate. (R)-2,3-Dihydroxy-3-methylbutanoate + NADP+ <=> 3-Hydroxy-3-methyl-2-oxobutanoic acid + NADPH + H+ (R04440, EC 1.1.1.86). Catalysed by ketol-acid reductoisomerase: ilvC.
* Alternative to steps 2-3: (S)-2-Acetolactate => (R)-2,3-Dihydroxy-3-methylbutanoate. (R)-2,3-Dihydroxy-3-methylbutanoate + NADP+ <=> (S)-2-Acetolactate + NADPH + H+ (R04439, EC 1.1.1.86). Catalysed by ketol-acid reductoisomerase: ilvC.
4) (R)-2,3-Dihydroxy-3-methylbutanoate => 3-Methyl-2-oxobutanoic acid. (R)-2,3-Dihydroxy-3-methylbutanoate <=> 3-Methyl-2-oxobutanoic acid + H2O (R04441, EC 4.2.1.9). Catalysed by dihydroxy-acid dehydratase: ilvD (V6L78_05035).
5) 3-Methyl-2-oxobutanoic acid <=> L-Valine. L-Valine + 2-Oxoglutarate <=> 3-Methyl-2-oxobutanoic acid + L-Glutamate (R01214, EC 2.6.1.42). Catalysed by branched-chain amino acid aminotransferase: V6L78_14785.
6) New starting compound: 2-Oxobutanoate => (S)-2-Aceto-2-hydroxybutanoate. Pyruvate + 2-Oxobutanoate <=> (S)-2-Aceto-2-hydroxybutanoate + CO2 (R08648, EC 2.2.1.6). Catalysed by acetolactate synthase I/II/III large subunit: V6L78_08410, V6L78_26540; acetolactate synthase I/III small subunit: ilvN.
7) (S)-2-Aceto-2-hydroxybutanoate <=> (R)-3-Hydroxy-3-methyl-2-oxopentanoate (R05069, EC 1.1.1.86). Catalysed by ketol-acid reductoisomerase: ilvC.
8) (R)-3-Hydroxy-3-methyl-2-oxopentanoate => (R)-2,3-Dihydroxy-3-methylpentanoate. (R)-2,3-Dihydroxy-3-methylpentanoate + NADP+ <=> (R)-3-Hydroxy-3-methyl-2-oxopentanoate + NADPH + H+ (R05068, EC 1.1.1.86). Catalysed by ketol-acid reductoisomerase: ilvC.
9) (R)-2,3-Dihydroxy-3-methylpentanoate => (S)-3-Methyl-2-oxopentanoic acid. (R)-2,3-Dihydroxy-3-methylpentanoate <=> (S)-3-Methyl-2-oxopentanoic acid + H2O (R05070, EC 4.2.1.9). Catalysed by dihydroxy-acid dehydratase: ilvD.
10) (S)-3-Methyl-2-oxopentanoic acid <=> L-Isoleucine. L-Isoleucine + 2-Oxoglutarate <=> (S)-3-Methyl-2-oxopentanoic acid + L-Glutamate (R02199, EC 2.6.1.42). Catalysed by branched-chain amino acid aminotransferase: V6L78_14785.

## Lysine biosynthesis, succinyl-DAP pathway, aspartate => lysine (module M00016, complete in this genome)
1) L-Aspartate => 4-Phospho-L-aspartate. ATP + L-Aspartate <=> ADP + 4-Phospho-L-aspartate (R00480, EC 2.7.2.4). Catalysed by aspartate kinase: V6L78_10760.
2) 4-Phospho-L-aspartate => L-Aspartate 4-semialdehyde. L-Aspartate 4-semialdehyde + Orthophosphate + NADP+ <=> 4-Phospho-L-aspartate + NADPH + H+ (R02291, EC 1.2.1.11). Catalysed by aspartate-semialdehyde dehydrogenase: asd (V6L78_13935).
3) L-Aspartate 4-semialdehyde => (2S,4S)-4-Hydroxy-2,3,4,5-tetrahydrodipicolinate. L-Aspartate 4-semialdehyde + Pyruvate <=> (2S,4S)-4-Hydroxy-2,3,4,5-tetrahydrodipicolinate + H2O (R10147, EC 4.3.3.7). Catalysed by 4-hydroxy-tetrahydrodipicolinate synthase: dapA (V6L78_17800), dapA (V6L78_27060), V6L78_27335.
4) (2S,4S)-4-Hydroxy-2,3,4,5-tetrahydrodipicolinate => 2,3,4,5-Tetrahydrodipicolinate. 2,3,4,5-Tetrahydrodipicolinate + NAD+ + H2O <=> (2S,4S)-4-Hydroxy-2,3,4,5-tetrahydrodipicolinate + NADH + H+ (R04198, EC 1.17.1.8). Catalysed by 4-hydroxy-tetrahydrodipicolinate reductase: dapB (V6L78_08165). Alternatively: 2,3,4,5-Tetrahydrodipicolinate + NADP+ + H2O <=> (2S,4S)-4-Hydroxy-2,3,4,5-tetrahydrodipicolinate + NADPH + H+ (R04199, EC 1.17.1.8). Catalysed by 4-hydroxy-tetrahydrodipicolinate reductase: dapB.
5) 2,3,4,5-Tetrahydrodipicolinate => N-Succinyl-2-L-amino-6-oxoheptanedioate. Succinyl-CoA + 2,3,4,5-Tetrahydrodipicolinate + H2O <=> CoA + N-Succinyl-2-L-amino-6-oxoheptanedioate (R04365, EC 2.3.1.117). Catalysed by 2,3,4,5-tetrahydropyridine-2,6-dicarboxylate N-succinyltransferase: dapD (V6L78_28380).
6) N-Succinyl-2-L-amino-6-oxoheptanedioate => N-Succinyl-LL-2,6-diaminoheptanedioate. N-Succinyl-LL-2,6-diaminoheptanedioate + 2-Oxoglutarate <=> N-Succinyl-2-L-amino-6-oxoheptanedioate + L-Glutamate (R04475, EC 2.6.1.17). Catalysed by acetylornithine/N-succinyldiaminopimelate aminotransferase: V6L78_05990, V6L78_25970; N-succinyldiaminopimelate aminotransferase: dapC (V6L78_28045).
7) N-Succinyl-LL-2,6-diaminoheptanedioate => LL-2,6-Diaminoheptanedioate. N-Succinyl-LL-2,6-diaminoheptanedioate + H2O <=> Succinate + LL-2,6-Diaminoheptanedioate (R02734, EC 3.5.1.18). Catalysed by succinyl-diaminopimelate desuccinylase: dapE (V6L78_28405).
8) LL-2,6-Diaminoheptanedioate <=> meso-2,6-Diaminoheptanedioate (R02735, EC 5.1.1.7). Catalysed by diaminopimelate epimerase: dapF (V6L78_04295), dapF (V6L78_17040), V6L78_23495.
9) meso-2,6-Diaminoheptanedioate => L-Lysine. meso-2,6-Diaminoheptanedioate <=> L-Lysine + CO2 (R00451, EC 4.1.1.20). Catalysed by diaminopimelate decarboxylase: lysA (V6L78_04300).

## Shikimate pathway, phosphoenolpyruvate + erythrose-4P => chorismate (module M00022, complete in this genome)
1) Phosphoenolpyruvate + D-Erythrose 4-phosphate => 2-Dehydro-3-deoxy-D-arabino-heptonate 7-phosphate. Phosphoenolpyruvate + D-Erythrose 4-phosphate + H2O <=> 2-Dehydro-3-deoxy-D-arabino-heptonate 7-phosphate + Orthophosphate (R01826, EC 2.5.1.54). Catalysed by 3-deoxy-7-phosphoheptulonate synthase: V6L78_22945, V6L78_25480, V6L78_25575.
2) 2-Dehydro-3-deoxy-D-arabino-heptonate 7-phosphate => 3-Dehydroquinate. 2-Dehydro-3-deoxy-D-arabino-heptonate 7-phosphate <=> 3-Dehydroquinate + Orthophosphate (R03083, EC 4.2.3.4). Catalysed by 3-dehydroquinate synthase: aroB (V6L78_01305).
3) 3-Dehydroquinate => 3-Dehydroshikimate. 3-Dehydroquinate <=> 3-Dehydroshikimate + H2O (R03084, EC 4.2.1.10). Catalysed by 3-dehydroquinate dehydratase II: aroQ (V6L78_00310), aroQ (V6L78_07455), V6L78_13525.
4) 3-Dehydroshikimate => Shikimate. Shikimate + NADP+ <=> 3-Dehydroshikimate + NADPH + H+ (R02413, EC 1.1.1.25). Catalysed by shikimate dehydrogenase: aroE (V6L78_03165).
5) Shikimate => Shikimate 3-phosphate. ATP + Shikimate <=> ADP + Shikimate 3-phosphate (R02412, EC 2.7.1.71). Catalysed by shikimate kinase: aroK (V6L78_01310).
6) Shikimate 3-phosphate => 5-O-(1-Carboxyvinyl)-3-phosphoshikimate. Phosphoenolpyruvate + Shikimate 3-phosphate <=> Orthophosphate + 5-O-(1-Carboxyvinyl)-3-phosphoshikimate (R03460, EC 2.5.1.19). Catalysed by 3-phosphoshikimate 1-carboxyvinyltransferase: aroA (V6L78_20550); cyclohexadieny/prephenate dehydrogenase / 3-phosphoshikimate 1-carboxyvinyltransferase: V6L78_25860.
7) 5-O-(1-Carboxyvinyl)-3-phosphoshikimate => Chorismate. 5-O-(1-Carboxyvinyl)-3-phosphoshikimate <=> Chorismate + Orthophosphate (R01714, EC 4.2.3.5). Catalysed by chorismate synthase: aroC (V6L78_12890).

## Histidine biosynthesis, PRPP => histidine (module M00026, complete in this genome)
1) 5-Phospho-alpha-D-ribose 1-diphosphate => 1-(5-Phospho-D-ribosyl)-ATP. 1-(5-Phospho-D-ribosyl)-ATP + Diphosphate <=> ATP + 5-Phospho-alpha-D-ribose 1-diphosphate (R01071, EC 2.4.2.17). Catalysed by ATP phosphoribosyltransferase: hisG (V6L78_30100); ATP phosphoribosyltransferase regulatory subunit: V6L78_00765.
2) 1-(5-Phospho-D-ribosyl)-ATP => Phosphoribosyl-AMP. 1-(5-Phospho-D-ribosyl)-ATP + H2O <=> Phosphoribosyl-AMP + Diphosphate (R04035, EC 3.6.1.31). Catalysed by phosphoribosyl-ATP pyrophosphohydrolase: V6L78_01445.
3) Phosphoribosyl-AMP => 5-(5-Phospho-D-ribosylaminoformimino)-1-(5-phosphoribosyl)-imidazole-4-carboxamide. Phosphoribosyl-AMP + H2O <=> 5-(5-Phospho-D-ribosylaminoformimino)-1-(5-phosphoribosyl)-imidazole-4-carboxamide (R04037, EC 3.5.4.19). Catalysed by phosphoribosyl-AMP cyclohydrolase: hisI (V6L78_01440), hisI (V6L78_03540).
4) 5-(5-Phospho-D-ribosylaminoformimino)-1-(5-phosphoribosyl)-imidazole-4-carboxamide <=> N-(5'-Phospho-D-1'-ribulosylformimino)-5-amino-1-(5''-phospho-D-ribosyl)-4-imidazolecarboxamide (R04640, EC 5.3.1.16). Catalysed by phosphoribosylformimino-5-aminoimidazole carboxamide ribotide isomerase: hisA (V6L78_01725).
5) N-(5'-Phospho-D-1'-ribulosylformimino)-5-amino-1-(5''-phospho-D-ribosyl)-4-imidazolecarboxamide => D-erythro-1-(Imidazol-4-yl)glycerol 3-phosphate. N-(5'-Phospho-D-1'-ribulosylformimino)-5-amino-1-(5''-phospho-D-ribosyl)-4-imidazolecarboxamide + L-Glutamine <=> D-erythro-1-(Imidazol-4-yl)glycerol 3-phosphate + 1-(5'-Phosphoribosyl)-5-amino-4-imidazolecarboxamide + L-Glutamate (R04558, EC 4.3.2.10). Catalysed by imidazole glycerol-phosphate synthase subunit HisF: hisF (V6L78_01720); imidazole glycerol-phosphate synthase subunit HisH: hisH (V6L78_01735).
6) D-erythro-1-(Imidazol-4-yl)glycerol 3-phosphate => 3-(Imidazol-4-yl)-2-oxopropyl phosphate. D-erythro-1-(Imidazol-4-yl)glycerol 3-phosphate <=> 3-(Imidazol-4-yl)-2-oxopropyl phosphate + H2O (R03457, EC 4.2.1.19). Catalysed by imidazoleglycerol-phosphate dehydratase: hisB (V6L78_01740).
7) 3-(Imidazol-4-yl)-2-oxopropyl phosphate => L-Histidinol phosphate. L-Histidinol phosphate + 2-Oxoglutarate <=> 3-(Imidazol-4-yl)-2-oxopropyl phosphate + L-Glutamate (R03243, EC 2.6.1.9). Catalysed by histidinol-phosphate aminotransferase: V6L78_08865, hisC (V6L78_25865), hisC (V6L78_30090).
8) L-Histidinol phosphate => L-Histidinol. Reaction R03013. No gene is listed for this step.
9) L-Histidinol => L-Histidinal. L-Histidinol + NAD+ <=> L-Histidinal + NADH + H+ (R03012, EC 1.1.1.23). Catalysed by histidinol dehydrogenase: hisD (V6L78_30095).
10) L-Histidinal => L-Histidine. L-Histidinal + H2O + NAD+ <=> L-Histidine + NADH + H+ (R01163, EC 1.1.1.23). Catalysed by histidinol dehydrogenase: hisD.

## Tryptophan biosynthesis, chorismate => tryptophan (module M00023, complete in this genome)
1) Chorismate => Anthranilate. Chorismate + Ammonia <=> Anthranilate + Pyruvate + H2O (R00985, EC 4.1.3.27). Catalysed by anthranilate synthase component I: trpE (V6L78_06345); anthranilate synthase component II: V6L78_06350. Alternatively: Chorismate + L-Glutamine <=> Anthranilate + Pyruvate + L-Glutamate (R00986, EC 4.1.3.27). Catalysed by anthranilate synthase component I: trpE; anthranilate synthase component II: V6L78_06350.
2) Anthranilate => N-(5-Phospho-D-ribosyl)anthranilate. N-(5-Phospho-D-ribosyl)anthranilate + Diphosphate <=> Anthranilate + 5-Phospho-alpha-D-ribose 1-diphosphate (R01073, EC 2.4.2.18). Catalysed by anthranilate phosphoribosyltransferase: trpD (V6L78_06355).
3) N-(5-Phospho-D-ribosyl)anthranilate <=> 1-(2-Carboxyphenylamino)-1-deoxy-D-ribulose 5-phosphate (R03509, EC 5.3.1.24). Catalysed by phosphoribosylanthranilate isomerase: V6L78_13955.
4) 1-(2-Carboxyphenylamino)-1-deoxy-D-ribulose 5-phosphate => Indoleglycerol phosphate. 1-(2-Carboxyphenylamino)-1-deoxy-D-ribulose 5-phosphate <=> Indoleglycerol phosphate + CO2 + H2O (R03508, EC 4.1.1.48). Catalysed by indole-3-glycerol phosphate synthase: trpC (V6L78_06360).
5) Indoleglycerol phosphate => L-Tryptophan. L-Serine + Indoleglycerol phosphate <=> L-Tryptophan + D-Glyceraldehyde 3-phosphate + H2O (R02722, EC 4.2.1.20). Catalysed by tryptophan synthase alpha chain: trpA (V6L78_03110); tryptophan synthase beta chain: trpB (V6L78_03105).

## Ornithine biosynthesis, glutamate => ornithine (module M00028, complete in this genome)
1) L-Glutamate => N-Acetyl-L-glutamate. Acetyl-CoA + L-Glutamate <=> CoA + N-Acetyl-L-glutamate (R00259, EC 2.3.1.1). Catalysed by glutamate N-acetyltransferase / amino-acid N-acetyltransferase: argJ (V6L78_09790); amino-acid N-acetyltransferase: argA (V6L78_04710).
2) N-Acetyl-L-glutamate => N-Acetyl-L-glutamate 5-phosphate. ATP + N-Acetyl-L-glutamate <=> ADP + N-Acetyl-L-glutamate 5-phosphate (R02649, EC 2.7.2.8). Catalysed by acetylglutamate kinase: argB (V6L78_04085).
3) N-Acetyl-L-glutamate 5-phosphate => N-Acetyl-L-glutamate 5-semialdehyde. N-Acetyl-L-glutamate 5-semialdehyde + Orthophosphate + NADP+ <=> N-Acetyl-L-glutamate 5-phosphate + NADPH + H+ (R03443, EC 1.2.1.38). Catalysed by N-acetyl-gamma-glutamyl-phosphate reductase: argC (V6L78_06410), argC (V6L78_08030).
4) N-Acetyl-L-glutamate 5-semialdehyde => N-Acetylornithine. N-Acetylornithine + 2-Oxoglutarate <=> N-Acetyl-L-glutamate 5-semialdehyde + L-Glutamate (R02283, EC 2.6.1.11). Catalysed by acetylornithine/N-succinyldiaminopimelate aminotransferase: V6L78_05990, V6L78_25970.
5) N-Acetylornithine => L-Ornithine. N-Acetylornithine + H2O <=> Acetate + L-Ornithine (R00669, EC 3.5.1.16). Catalysed by acetylornithine deacetylase: argE (V6L78_04705), argE (V6L78_13565), argE (V6L78_16645). Alternatively: N-Acetylornithine + L-Glutamate <=> L-Ornithine + N-Acetyl-L-glutamate (R02282, EC 2.3.1.35). Catalysed by glutamate N-acetyltransferase / amino-acid N-acetyltransferase: argJ.

## Glycolysis, core module involving three-carbon compounds (module M00002, complete in this genome)
1) Glycerone phosphate <=> D-Glyceraldehyde 3-phosphate. D-Glyceraldehyde 3-phosphate <=> Glycerone phosphate (R01015, EC 5.3.1.1). Catalysed by triosephosphate isomerase (TIM): tpiA (V6L78_08215).
2) D-Glyceraldehyde 3-phosphate <=> 3-Phospho-D-glyceroyl phosphate. D-Glyceraldehyde 3-phosphate + Orthophosphate + NAD+ <=> 3-Phospho-D-glyceroyl phosphate + NADH + H+ (R01061, EC 1.2.1.12). Catalysed by glyceraldehyde 3-phosphate dehydrogenase (phosphorylating): gap (V6L78_09630), V6L78_26175.
3) 3-Phospho-D-glyceroyl phosphate <=> 3-Phospho-D-glycerate. ATP + 3-Phospho-D-glycerate <=> ADP + 3-Phospho-D-glyceroyl phosphate (R01512, EC 2.7.2.3). Catalysed by phosphoglycerate kinase: V6L78_05505.
4) 3-Phospho-D-glycerate <=> 2-Phospho-D-glycerate. 2-Phospho-D-glycerate <=> 3-Phospho-D-glycerate (R01518, EC 5.4.2.12). Catalysed by 2,3-bisphosphoglycerate-independent phosphoglycerate mutase: gpmI (V6L78_01685).
5) 2-Phospho-D-glycerate <=> Phosphoenolpyruvate. 2-Phospho-D-glycerate <=> Phosphoenolpyruvate + H2O (R00658, EC 4.2.1.11). Catalysed by enolase 1/2/3: eno (V6L78_27930).
6) Phosphoenolpyruvate => Pyruvate. ATP + Pyruvate <=> ADP + Phosphoenolpyruvate (R00200, EC 2.7.1.40). Catalysed by pyruvate kinase: pyk (V6L78_09705), pyk (V6L78_25145).

## Threonine biosynthesis, aspartate => homoserine => threonine (module M00018, complete in this genome)
1) L-Aspartate => 4-Phospho-L-aspartate. Reaction R00480 (V6L78_10760), as in step 1 of module M00016.
2) 4-Phospho-L-aspartate => L-Aspartate 4-semialdehyde. Reaction R02291 (asd), as in step 2 of module M00016.
3) L-Aspartate 4-semialdehyde => L-Homoserine. L-Homoserine + NAD+ <=> L-Aspartate 4-semialdehyde + NADH + H+ (R01773, EC 1.1.1.3). Catalysed by homoserine dehydrogenase: V6L78_09415. Alternatively: L-Homoserine + NADP+ <=> L-Aspartate 4-semialdehyde + NADPH + H+ (R01775, EC 1.1.1.3). Catalysed by homoserine dehydrogenase: V6L78_09415.
4) L-Homoserine => O-Phospho-L-homoserine. ATP + L-Homoserine <=> ADP + O-Phospho-L-homoserine (R01771, EC 2.7.1.39). Catalysed by phosphoserine / homoserine phosphotransferase: thrH (V6L78_11290); homoserine kinase type II: V6L78_02900.
5) O-Phospho-L-homoserine => L-Threonine. O-Phospho-L-homoserine + H2O <=> L-Threonine + Orthophosphate (R01466, EC 4.2.3.1). Catalysed by threonine synthase: thrC (V6L78_09420).

## Pentose phosphate pathway, non-oxidative phase, fructose-6P => ribose-5P (module M00007, complete in this genome)
1) D-Fructose 6-phosphate + D-Glyceraldehyde 3-phosphate <=> D-Erythrose 4-phosphate + D-Xylulose 5-phosphate (R01067, EC 2.2.1.1). Catalysed by transketolase: tkt (V6L78_05495), tkt (V6L78_16820).
2) D-Erythrose 4-phosphate + D-Fructose 6-phosphate <=> Sedoheptulose 7-phosphate + D-Glyceraldehyde 3-phosphate. Sedoheptulose 7-phosphate + D-Glyceraldehyde 3-phosphate <=> D-Erythrose 4-phosphate + D-Fructose 6-phosphate (R08575, EC 2.2.1.2). Catalysed by transaldolase: V6L78_23570, tal (V6L78_26085).
3) Sedoheptulose 7-phosphate + D-Glyceraldehyde 3-phosphate <=> D-Ribose 5-phosphate + D-Xylulose 5-phosphate (R01641, EC 2.2.1.1). Catalysed by transketolase: tkt.
4) D-Xylulose 5-phosphate <=> D-Ribulose 5-phosphate. D-Ribulose 5-phosphate <=> D-Xylulose 5-phosphate (R01529, EC 5.1.3.1). Catalysed by ribulose-phosphate 3-epimerase: rpe (V6L78_06335).
5) D-Ribulose 5-phosphate <=> D-Ribose 5-phosphate. D-Ribose 5-phosphate <=> D-Ribulose 5-phosphate (R01056, EC 5.3.1.6). Catalysed by ribose 5-phosphate isomerase A: rpiA (V6L78_04890); ribose 5-phosphate isomerase B: rpiB (V6L78_21385).

## Serine biosynthesis, glycerate-3P => serine (module M00020, complete in this genome)
1) 3-Phospho-D-glycerate <=> 3-Phosphonooxypyruvate. 3-Phospho-D-glycerate + NAD+ <=> 3-Phosphonooxypyruvate + NADH + H+ (R01513, EC 1.1.1.95). Catalysed by D-3-phosphoglycerate dehydrogenase / 2-oxoglutarate reductase: serA (V6L78_04865).
2) 3-Phosphonooxypyruvate <=> O-Phospho-L-serine. O-Phospho-L-serine + 2-Oxoglutarate <=> 3-Phosphonooxypyruvate + L-Glutamate (R04173, EC 2.6.1.52). Catalysed by phosphoserine aminotransferase: serC (V6L78_25875).
3) O-Phospho-L-serine => L-Serine. O-Phospho-L-serine + H2O <=> L-Serine + Orthophosphate (R00582, EC 3.1.3.3). Catalysed by phosphoserine phosphatase: serB (V6L78_00865); phosphoserine / homoserine phosphotransferase: thrH.

## Phenylalanine biosynthesis, chorismate => phenylpyruvate => phenylalanine (module M00024, complete in this genome)
1) Chorismate <=> Prephenate (R01715, EC 5.4.99.5). Catalysed by chorismate mutase: V6L78_01640; chorismate mutase / prephenate dehydratase: pheA (V6L78_25870).
2) Prephenate => Phenylpyruvate. Prephenate <=> Phenylpyruvate + H2O + CO2 (R01373, EC 4.2.1.51, 4.2.1.91). Catalysed by cyclohexadienyl dehydratase: V6L78_26475; chorismate mutase / prephenate dehydratase: pheA.
3) Phenylpyruvate => L-Phenylalanine. L-Phenylalanine + 2-Oxoglutarate <=> Phenylpyruvate + L-Glutamate (R00694, EC 2.6.1.1, 2.6.1.57, 2.6.1.9). Catalysed by aspartate aminotransferase: V6L78_20195, V6L78_23390; aspartate aminotransferase: V6L78_12255; histidinol-phosphate aminotransferase: V6L78_08865, hisC; aromatic-amino-acid transaminase: V6L78_13835.

## Tyrosine biosynthesis, chorismate => arogenate => tyrosine (module M00040, complete in this genome)
1) Chorismate => Prephenate. Reaction R01715 (V6L78_01640, pheA), as in step 1 of module M00024.
2) Prephenate => L-Arogenate. Oxaloacetate + L-Arogenate <=> L-Aspartate + Prephenate (R01731, EC 2.6.1.57). Catalysed by aromatic-amino-acid transaminase: V6L78_13835.
3) L-Arogenate => L-Tyrosine. L-Arogenate + NAD+ <=> L-Tyrosine + CO2 + NADH + H+ (R00732, EC 1.3.1.43). Catalysed by cyclohexadieny/prephenate dehydrogenase / 3-phosphoshikimate 1-carboxyvinyltransferase: V6L78_25860.

## Citrate cycle, first carbon oxidation, oxaloacetate => 2-oxoglutarate (module M00010, complete in this genome)
1) Oxaloacetate + Acetyl-CoA => Citrate. Citrate + CoA <=> Acetyl-CoA + H2O + Oxaloacetate (R00351, EC 2.3.3.1, 2.3.3.5). Catalysed by citrate synthase: gltA (V6L78_25070); 2-methylcitrate synthase: prpC (V6L78_11335).
2) Citrate => Isocitrate. Citrate <=> cis-Aconitate + H2O (R01325, EC 4.2.1.3). Catalysed by aconitate hydratase 2 / 2-methylisocitrate dehydratase: acnB (V6L78_17425); aconitate hydratase A / 2-methylisocitrate dehydratase: acnA (V6L78_26305). Then: Isocitrate <=> cis-Aconitate + H2O (R01900, EC 4.2.1.3). Catalysed by aconitate hydratase 2 / 2-methylisocitrate dehydratase: acnB; aconitate hydratase A / 2-methylisocitrate dehydratase: acnA. Alternatively: Citrate <=> Isocitrate (R01324, EC 4.2.1.3). Catalysed by aconitate hydratase 2 / 2-methylisocitrate dehydratase: acnB; aconitate hydratase A / 2-methylisocitrate dehydratase: acnA.
3) Isocitrate => 2-Oxoglutarate. Isocitrate + NADP+ <=> Oxalosuccinate + NADPH + H+ (R01899, EC 1.1.1.42). Catalysed by isocitrate dehydrogenase: V6L78_15900, icd (V6L78_15905). Then: Oxalosuccinate <=> 2-Oxoglutarate + CO2 (R00268, EC 1.1.1.42). Catalysed by isocitrate dehydrogenase: V6L78_15900, icd. Alternatively: Isocitrate + NADP+ <=> 2-Oxoglutarate + CO2 + NADPH + H+ (R00267, EC 1.1.1.42). Catalysed by isocitrate dehydrogenase: V6L78_15900, icd.

## Proline biosynthesis, glutamate => proline (module M00015, complete in this genome)
1) L-Glutamate => L-Glutamyl 5-phosphate. ATP + L-Glutamate <=> ADP + L-Glutamyl 5-phosphate (R00239, EC 2.7.2.11). Catalysed by glutamate 5-kinase: proB (V6L78_08680).
2) L-Glutamyl 5-phosphate => L-Glutamate 5-semialdehyde. L-Glutamate 5-semialdehyde + Orthophosphate + NADP+ <=> L-Glutamyl 5-phosphate + NADPH + H+ (R03313, EC 1.2.1.41). Catalysed by glutamate-5-semialdehyde dehydrogenase: V6L78_07095.
3) L-Glutamate 5-semialdehyde => (S)-1-Pyrroline-5-carboxylate. L-Glutamate 5-semialdehyde <=> (S)-1-Pyrroline-5-carboxylate + H2O (R03314). Non-enzymatic.
4) (S)-1-Pyrroline-5-carboxylate => L-Proline. L-Proline + NADP+ <=> (S)-1-Pyrroline-5-carboxylate + NADPH + H+ (R01251, EC 1.5.1.2). Catalysed by pyrroline-5-carboxylate reductase: proC (V6L78_05195), V6L78_17895, V6L78_22485.

## Arginine biosynthesis, ornithine => arginine (module M00844, complete in this genome)
1) Carbamoyl phosphate + L-Ornithine => L-Citrulline. Carbamoyl phosphate + L-Ornithine <=> Orthophosphate + L-Citrulline (R01398, EC 2.1.3.3). Catalysed by ornithine carbamoyltransferase: V6L78_10005, argF (V6L78_28890).
2) L-Citrulline + L-Aspartate => N-(L-Arginino)succinate. ATP + L-Citrulline + L-Aspartate <=> AMP + Diphosphate + N-(L-Arginino)succinate (R01954, EC 6.3.4.5). Catalysed by argininosuccinate synthase: V6L78_28845.
3) N-(L-Arginino)succinate => L-Arginine + Fumarate. N-(L-Arginino)succinate <=> Fumarate + L-Arginine (R01086, EC 4.3.2.1). Catalysed by argininosuccinate lyase: argH (V6L78_04345), argH (V6L78_10630).

## Cysteine biosynthesis, serine => cysteine (module M00021, complete in this genome)
1) L-Serine => O-Acetyl-L-serine. L-Serine + Acetyl-CoA <=> O-Acetyl-L-serine + CoA (R00586, EC 2.3.1.30). Catalysed by serine O-acetyltransferase: epsC (V6L78_02200), cysE (V6L78_09095), V6L78_11365, V6L78_24105.
2) O-Acetyl-L-serine + Hydrogen sulfide => L-Cysteine. O-Acetyl-L-serine + Hydrogen sulfide <=> L-Cysteine + Acetate (R00897, EC 2.5.1.47). Catalysed by cysteine synthase: V6L78_11370, V6L78_27690.

## Cysteine biosynthesis, homocysteine + serine => cysteine (module M00338, complete in this genome)
1) L-Serine + L-Homocysteine => L-Cystathionine. L-Serine + L-Homocysteine <=> L-Cystathionine + H2O (R01290, EC 4.2.1.22). Catalysed by cystathionine beta-synthase: V6L78_17795.
2) L-Cystathionine => L-Cysteine. L-Cystathionine + H2O <=> L-Cysteine + Ammonia + 2-Oxobutanoate (R01001, EC 4.4.1.1). Catalysed by cystathionine gamma-lyase: V6L78_17790.

## Methionine biosynthesis, aspartate => homoserine => methionine (module M00017, partly present)
1) L-Aspartate => 4-Phospho-L-aspartate. Reaction R00480 (V6L78_10760), as in step 1 of module M00016.
2) 4-Phospho-L-aspartate => L-Aspartate 4-semialdehyde. Reaction R02291 (asd), as in step 2 of module M00016.
3) L-Aspartate 4-semialdehyde => L-Homoserine. Reaction R01773 (V6L78_09415), as in step 3 of module M00018. Alternatively: Reaction R01775 (V6L78_09415), as in step 3 of module M00018.
4) L-Homoserine => O-Succinyl-L-homoserine. Succinyl-CoA + L-Homoserine <=> CoA + O-Succinyl-L-homoserine (R01777, EC 2.3.1.46). Catalysed by homoserine O-acetyltransferase/O-succinyltransferase: V6L78_05185.
5) O-Succinyl-L-homoserine => L-Cystathionine. Reaction R03260. No gene is listed for this step.
6) From the product of step 3: L-Homoserine => O-Phospho-L-homoserine. Reaction R01771 (thrH, V6L78_02900), as in step 4 of module M00018.
7) O-Phospho-L-homoserine => L-Cystathionine. Reaction R13363. No gene is listed for this step.
8) L-Cystathionine => L-Homocysteine. L-Cystathionine + H2O <=> L-Homocysteine + Ammonia + Pyruvate (R01286, EC 4.4.1.13). Catalysed by cysteine-S-conjugate beta-lyase: metC (V6L78_20165); cysteine-S-conjugate beta-lyase: V6L78_20240.
9) L-Homocysteine => L-Methionine. 5-Methyltetrahydrofolate + L-Homocysteine <=> Tetrahydrofolate + L-Methionine (R00946, EC 2.1.1.13). Catalysed by 5-methyltetrahydrofolate--homocysteine methyltransferase: metH (V6L78_21145). Alternatively: 5-Methyltetrahydropteroyltri-L-glutamate + L-Homocysteine <=> Tetrahydropteroyltri-L-glutamate + L-Methionine (R04405, EC 2.1.1.14). Catalysed by 5-methyltetrahydropteroyltriglutamate--homocysteine methyltransferase: V6L78_13380.

## Tyrosine biosynthesis, chorismate => HPP => tyrosine (module M00025, partly present)
1) Chorismate => Prephenate. Reaction R01715 (V6L78_01640, pheA), as in step 1 of module M00024.
2) Prephenate => 3-(4-Hydroxyphenyl)pyruvate. Prephenate + NAD+ <=> 3-(4-Hydroxyphenyl)pyruvate + CO2 + NADH + H+ (R01728, EC 1.3.1.12). Catalysed by cyclohexadieny/prephenate dehydrogenase / 3-phosphoshikimate 1-carboxyvinyltransferase: V6L78_25860.
3) 3-(4-Hydroxyphenyl)pyruvate => L-Tyrosine. L-Tyrosine + 2-Oxoglutarate <=> 3-(4-Hydroxyphenyl)pyruvate + L-Glutamate (R00734, EC 2.6.1.1, 2.6.1.57, 2.6.1.9). Catalysed by aspartate aminotransferase: V6L78_20195, V6L78_23390; aspartate aminotransferase: V6L78_12255; histidinol-phosphate aminotransferase: V6L78_08865, hisC; aromatic-amino-acid transaminase: V6L78_13835.

## Isoleucine biosynthesis, pyruvate => 2-oxobutanoate (module M00535, partly present)
1) Pyruvate => (R)-2-Methylmalate. Reaction R07399. No gene is listed for this step.
2) (R)-2-Methylmalate => 2-Methylmaleate. (R)-2-Methylmalate <=> 2-Methylmaleate + H2O (R03896, EC 4.2.1.35). Catalysed by 3-isopropylmalate/(R)-2-methylmalate dehydratase large subunit: leuC (V6L78_13915), leuC (V6L78_23885); 3-isopropylmalate/(R)-2-methylmalate dehydratase small subunit: leuD (V6L78_13920), leuD (V6L78_23880).
3) 2-Methylmaleate => D-erythro-3-Methylmalate. 2-Methylmaleate + H2O <=> D-erythro-3-Methylmalate (R03898, EC 4.2.1.35). Catalysed by 3-isopropylmalate/(R)-2-methylmalate dehydratase large subunit: leuC; 3-isopropylmalate/(R)-2-methylmalate dehydratase small subunit: leuD.
4) D-erythro-3-Methylmalate => 2-Oxobutanoate. 2-Oxobutanoate + CO2 + NADH + H+ <=> D-erythro-3-Methylmalate + NAD+ (R00994, EC 1.1.1.85). Catalysed by 3-isopropylmalate dehydrogenase: leuB (V6L78_13930).

## Further reactions
* N-Acetyl-L-citrulline => L-Citrulline. N-Acetyl-L-citrulline + H2O <=> Acetate + L-Citrulline (R09107, EC 3.5.1.16). Catalysed by acetylornithine deacetylase: argE.
* L-Threonine => 2-Oxobutanoate. L-Threonine <=> 2-Oxobutanoate + Ammonia (R00996, EC 4.3.1.19). Catalysed by threonine dehydratase: ilvA (V6L78_04895), ilvA (V6L78_20745).
* L-Methionine => S-Adenosyl-L-methionine. Orthophosphate + Diphosphate + S-Adenosyl-L-methionine <=> ATP + L-Methionine + H2O (R00177, EC 2.5.1.6). Catalysed by S-adenosylmethionine synthetase: metK (V6L78_05485).
* D-Fructose 1,6-bisphosphate <=> D-Glyceraldehyde 3-phosphate. D-Fructose 1,6-bisphosphate <=> Glycerone phosphate + D-Glyceraldehyde 3-phosphate (R01068, EC 4.1.2.13). Catalysed by fructose-bisphosphate aldolase, class II: fba (V6L78_05520).
* L-Arogenate => L-Phenylalanine. L-Arogenate <=> L-Phenylalanine + H2O + CO2 (R00691, EC 4.2.1.51, 4.2.1.91). Catalysed by cyclohexadienyl dehydratase: V6L78_26475; chorismate mutase / prephenate dehydratase: pheA.
* D-Ribose 5-phosphate => 5-Phospho-alpha-D-ribose 1-diphosphate. ATP + D-Ribose 5-phosphate <=> AMP + 5-Phospho-alpha-D-ribose 1-diphosphate (R01049, EC 2.7.6.1). Catalysed by ribose-phosphate pyrophosphokinase: V6L78_30975.
* L-Aspartate 4-semialdehyde => L-2,4-Diaminobutanoate. L-Glutamate + L-Aspartate 4-semialdehyde <=> 2-Oxoglutarate + L-2,4-Diaminobutanoate (R06977, EC 2.6.1.76). Catalysed by diaminobutyrate-2-oxoglutarate transaminase: V6L78_12665.
* Pyruvate => Oxaloacetate. ATP + Pyruvate + HCO3- <=> ADP + Orthophosphate + Oxaloacetate (R00344, EC 6.4.1.1). Catalysed by pyruvate carboxylase subunit A: V6L78_03650; pyruvate carboxylase subunit B: oadA (V6L78_03655).
* 3-Methyl-2-oxobutanoic acid => alpha-Isopropylmalate. alpha-Isopropylmalate + CoA <=> Acetyl-CoA + 3-Methyl-2-oxobutanoic acid + H2O (R01213, EC 2.3.3.13). Catalysed by 2-isopropylmalate synthase: leuA (V6L78_09195).
* alpha-Isopropylmalate => (2R,3S)-3-Isopropylmalate. (2R,3S)-3-Isopropylmalate <=> alpha-Isopropylmalate (R10170, EC 4.2.1.33). Catalysed by 3-isopropylmalate/(R)-2-methylmalate dehydratase large subunit: leuC; 3-isopropylmalate/(R)-2-methylmalate dehydratase small subunit: leuD.
* (2R,3S)-3-Isopropylmalate => 4-Methyl-2-oxopentanoate. (2R,3S)-3-Isopropylmalate + NAD+ <=> 4-Methyl-2-oxopentanoate + CO2 + NADH + H+ (R10052, EC 1.1.1.85). Catalysed by 3-isopropylmalate dehydrogenase: leuB.
* L-Aspartate <=> Oxaloacetate. L-Aspartate + 2-Oxoglutarate <=> Oxaloacetate + L-Glutamate (R00355, EC 2.6.1.1). Catalysed by aspartate aminotransferase: V6L78_20195, V6L78_23390; aspartate aminotransferase: V6L78_12255.
* L-Aspartate => L-Asparagine. ATP + L-Aspartate + L-Glutamine + H2O <=> AMP + Diphosphate + L-Asparagine + L-Glutamate (R00578, EC 6.3.5.4). Catalysed by asparagine synthase (glutamine-hydrolysing): V6L78_12970, asnB (V6L78_22090).
* L-Glutamate => L-Glutamine. ATP + L-Glutamate + Ammonia <=> ADP + Orthophosphate + L-Glutamine (R00253, EC 6.3.1.2). Catalysed by glutamine synthetase: glnA (V6L78_01635), V6L78_04765, V6L78_04775, V6L78_21760, V6L78_23185, V6L78_26470.
* L-Glutamine => L-Glutamate. 2 L-Glutamate + NADP+ <=> L-Glutamine + 2-Oxoglutarate + NADPH + H+ (R00114, EC 1.4.1.13). Catalysed by glutamate synthase (NADPH) large chain: gltB (V6L78_01295); glutamate synthase (NADPH) small chain: V6L78_01290.
* L-Threonine <=> Glycine. L-Threonine <=> Glycine + Acetaldehyde (R00751, EC 4.1.2.48). Catalysed by threonine aldolase: V6L78_05750, ltaE (V6L78_10750).
* Glycine <=> L-Serine. 5,10-Methylenetetrahydrofolate + Glycine + H2O <=> Tetrahydrofolate + L-Serine (R00945, EC 2.1.2.1). Catalysed by glycine hydroxymethyltransferase: glyA (V6L78_05760), glyA (V6L78_07610).
* L-Serine => Pyruvate. L-Serine <=> Pyruvate + Ammonia (R00220, EC 4.3.1.17, 4.3.1.19). Catalysed by L-serine dehydratase: V6L78_05635, V6L78_09975, V6L78_29425; threonine dehydratase: ilvA.
* L-Ornithine => L-Proline. L-Ornithine <=> L-Proline + Ammonia (R00671, EC 4.3.1.12). Catalysed by ornithine cyclodeaminase: V6L78_14770.
* 2-Oxoglutarate <=> L-Glutamate. L-Alanine + 2-Oxoglutarate <=> Pyruvate + L-Glutamate (R00258, EC 2.6.1.2). Catalysed by alanine-synthesizing transaminase: V6L78_25440.
* (S)-1-Pyrroline-5-carboxylate => L-Proline. L-Proline + NAD+ <=> (S)-1-Pyrroline-5-carboxylate + NADH + H+ (R01248, EC 1.5.1.2). Catalysed by pyrroline-5-carboxylate reductase: proC, V6L78_17895, V6L78_22485.
* O-Phospho-L-serine => L-Cysteine. O-Phospho-L-serine + Hydrogen sulfide <=> L-Cysteine + Orthophosphate (R07274, EC 2.5.1.47). Catalysed by cysteine synthase: V6L78_11370, V6L78_27690.
* L-Phenylalanine => L-Tyrosine. Tetrahydrobiopterin + L-Phenylalanine + Oxygen <=> Dihydrobiopterin + L-Tyrosine + H2O (R01795, EC 1.14.16.1). Catalysed by phenylalanine-4-hydroxylase: phhA (V6L78_12265).
* O-Acetyl-L-serine => S-Sulfo-L-cysteine. O-Acetyl-L-serine + Thiosulfate <=> S-Sulfo-L-cysteine + Acetate (R03132, EC 2.5.1.144). Catalysed by S-sulfo-L-cysteine synthase (O-acetyl-L-serine-dependent): cysM (V6L78_12035).
* L-Histidinol => L-Histidine. L-Histidinol + 2 NAD+ + H2O <=> L-Histidine + 2 NADH + 2 H+ (R01158, EC 1.1.1.23). Catalysed by histidinol dehydrogenase: hisD.
* L-Leucine <=> 4-Methyl-2-oxopentanoate. L-Leucine + 2-Oxoglutarate <=> 4-Methyl-2-oxopentanoate + L-Glutamate (R01090, EC 2.6.1.42). Catalysed by branched-chain amino acid aminotransferase: V6L78_14785.

## Modules complete in this genome
* Valine/isoleucine biosynthesis, pyruvate => valine / 2-oxobutanoate => isoleucine (M00019)
* Serine biosynthesis, glycerate-3P => serine (M00020)
* Cysteine biosynthesis, serine => cysteine (M00021)
* Shikimate pathway, phosphoenolpyruvate + erythrose-4P => chorismate (M00022)
* Tryptophan biosynthesis, chorismate => tryptophan (M00023)
* Phenylalanine biosynthesis, chorismate => phenylpyruvate => phenylalanine (M00024)
* Histidine biosynthesis, PRPP => histidine (M00026)
* Ornithine biosynthesis, glutamate => ornithine (M00028)
* Tyrosine biosynthesis, chorismate => arogenate => tyrosine (M00040)
* Cysteine biosynthesis, homocysteine + serine => cysteine (M00338)
* Citrate cycle, first carbon oxidation, oxaloacetate => 2-oxoglutarate (M00010)
* Glycolysis, core module involving three-carbon compounds (M00002)
* PRPP biosynthesis, ribose-5P => PRPP (M00005)
* Pentose phosphate pathway, non-oxidative phase, fructose-6P => ribose-5P (M00007)
* Proline biosynthesis, glutamate => proline (M00015)
* Lysine biosynthesis, succinyl-DAP pathway, aspartate => lysine (M00016)
* Threonine biosynthesis, aspartate => homoserine => threonine (M00018)
* Isoleucine biosynthesis, threonine => 2-oxobutanoate => isoleucine (M00570)
* Leucine biosynthesis, 2-oxoisovalerate => 2-oxoisocaproate (M00432)
* Arginine biosynthesis, ornithine => arginine (M00844)
